Pathway: Caprolactam degradation - Serratia sp. AS13
KEGG pathway sra00930
Organism: Serratia sp. AS13 (Prokaryotes > Bacteria > Enterobacteria > Serratia)
Projected from a reference pathway through KEGG orthologs, so not all of it need apply to this organism.
Class: Metabolism > Xenobiotics biodegradation and metabolism

## Reactions
* epsilon-Caprolactone => 6-Hydroxyhexanoic acid. epsilon-Caprolactone + H2O <=> 6-Hydroxyhexanoic acid (R03751, EC 3.1.1.17). Catalysed by gluconolactonase: SerAS13_4139.
* 5-Carboxy-2-pentenoyl-CoA => (3S)-3-Hydroxyadipyl-CoA. 5-Carboxy-2-pentenoyl-CoA + H2O <=> (3S)-3-Hydroxyadipyl-CoA (R06942, EC 4.2.1.17). Catalysed by enoyl-CoA hydratase: SerAS13_3151; 3-hydroxyacyl-CoA dehydrogenase / enoyl-CoA hydratase / 3-hydroxybutyryl-CoA epimerase: SerAS13_3571; 3-hydroxyacyl-CoA dehydrogenase / enoyl-CoA hydratase / 3-hydroxybutyryl-CoA epimerase / enoyl-CoA isomerase: SerAS13_0216.
* (3S)-3-Hydroxyadipyl-CoA => 3-Oxoadipyl-CoA. (3S)-3-Hydroxyadipyl-CoA + NAD+ <=> 3-Oxoadipyl-CoA + NADH + H+ (R06941, EC 1.1.1.35). Catalysed by 3-hydroxyacyl-CoA dehydrogenase / enoyl-CoA hydratase / 3-hydroxybutyryl-CoA epimerase: SerAS13_3571; 3-hydroxyacyl-CoA dehydrogenase / enoyl-CoA hydratase / 3-hydroxybutyryl-CoA epimerase / enoyl-CoA isomerase: SerAS13_0216.
* Cyclohexyl isocyanide => N-Cyclohexylformamide. N-Cyclohexylformamide <=> Cyclohexyl isocyanide + H2O (R05771, EC 4.2.1.103). Catalysed by cyclohexyl-isocyanide hydratase: SerAS13_1315.
